Thiamine metabolism in Dolosigranulum pigrum
Subsystem of 29394.120 (emmamglass/ProbioticsAndWomensHealth), a genome-scale metabolic model of Dolosigranulum pigrum. It holds 10 reactions and 12 genes.
The model file names no subsystems; reactions are grouped by the subsystem or pathway that their identifiers have in BiGG, VMH, KEGG or MetaCyc, so a group may be only a fragment of its pathway.
Identifiers like dpm:FNV33_08090 are KEGG genes, often of other species, which seem to stand in for this genome's matching genes.

- Toxopyrimidine + 4-Methyl-5--2-hydroxyethyl-thiazole -> H2O + Thiamin in the cytosol. Thiamin Hydrolase (EC 3.5.99.2), encoded by dpm:FNV33_08090 or dpm:FNV33_01480.
- ATP + Thiamin <-> AMP + TPP + H+ in the cytosol. Thiamine Pyrophosphokinase (EC 2.7.6.2), encoded by dpm:FNV33_03625.
- TPP + H2O <-> Phosphate + H+ + Thiamine phosphate in the cytosol. Thiamin Diphosphate Phosphohydrolase (EC 3.6.1.15), encoded by psuu:Psuf_007680 or dpm:FNV33_03615.
- Thiamine phosphate + H2O -> Thiamin + Phosphate + H+ in the cytosol. Rxnqt-4191.D (EC 3.1.3.-, 3.1.3.100, 3.1.3.2), encoded by psuu:Psuf_007680 or dpm:FNV33_03615.
- 4-Methyl-5--2-phosphoethyl-thiazole + 4-Amino-2-methyl-5-diphosphomethylpyrimidine + H+ <-> PPi + Thiamine phosphate in the cytosol. Tmp-Ppase (EC 2.5.1.3), encoded by dpm:FNV33_05000.
- ADP + Thiamine phosphate -> ATP + Thiamin in the cytosol. ATP:thiamine phosphotransferase (EC 2.7.1.89), encoded by mthd:A3224_15630.
- ATP + Toxopyrimidine <-> ADP + H+ + 4-Amino-5-phosphomethyl-2-methylpyrimidine in the cytosol. Hydroxymethylpyrimidine Kinase (Phosphorylating) (EC 2.7.1.49), encoded by dpm:FNV33_06715 or dpm:FNV33_03235.
- 4-Amino-5-phosphomethyl-2-methylpyrimidine + ATP <-> ADP + 4-Amino-2-methyl-5-diphosphomethylpyrimidine in the cytosol. Hydroxymethylpyrimidine Phosphokinase (EC 2.7.4.7), encoded by dpm:FNV33_06715 or dpm:FNV33_03235.
- ATP + 4-Methyl-5--2-hydroxyethyl-thiazole <-> ADP + H+ + 4-Methyl-5--2-phosphoethyl-thiazole in the cytosol. Hydroxyethylthiazole Kinase (EC 2.7.1.50), encoded by bmet:BMMGA3_07545 or dpm:FNV33_05115.
- (2R,5Z)-4-methyl-5-[2-(phosphonatooxy)ethylidene]-2,5-dihydro-1,3-thiazole-2-carboxylate -> 2-(2-Carboxy-4-methylthiazol-5-yl)ethyl phosphate in the cytosol. 2-(2-carboxy-4-methylthiazol-5-yl)ethyl phosphate isomerase (EC 5.3.99.10), encoded by bthi:BTK_04255.

Genes: psuu:Psuf_007680, dpm:FNV33_03615, dpm:FNV33_05000, dpm:FNV33_08090, dpm:FNV33_01480, dpm:FNV33_06715, dpm:FNV33_03235, bmet:BMMGA3_07545, dpm:FNV33_05115, dpm:FNV33_03625, mthd:A3224_15630, bthi:BTK_04255